# Biosynthesis of amino acids - Citrobacter enshiensis
KEGG pathway cens01230
Organism: Citrobacter enshiensis (Prokaryotes > Bacteria > Enterobacteria > Citrobacter)
The steps and any description are KEGG's general ones. This genome's genes are matched to them by orthology.
Class: Pathway map

This map presents a modular architecture of the biosynthesis pathways of twenty amino acids, which may be viewed as consisting of the core part and its extensions. The core part is the KEGG module for conversion of three-carbon compounds from glyceraldehyde-3P to pyruvate, together with the pathways around serine and glycine. This KEGG module is the most conserved one in the KEGG MODULE database and is found in almost all the completely sequenced genomes. The extensions are the pathways containing the reaction modules RM001, RM033, RM032, and RM002 for biosynthesis of branched-chain amino acids (left) and basic amino acids (bottom), and the pathways for biosynthesis of histidine and aromatic amino acids (top right). It is interesting to note that the so-called essential amino acids that cannot be synthesized in human and other organisms generally appear in these extensions. Furthermore, the bottom extension of basic amino acids appears to be most divergent containing multiple pathways for lysine biosynthesis and multiple gene sets for arginine biosynthesis.

Valine/isoleucine biosynthesis, pyruvate => valine / 2-oxobutanoate => isoleucine (module M00019, complete in this genome):
(1) Pyruvate => (S)-2-Acetolactate. (S)-2-Acetolactate + CO2 <=> 2 Pyruvate (R00226, EC 2.2.1.6). Catalysed by acetolactate synthase I/II/III large subunit: ilvB (P2W74_00125), ilvI (P2W74_19150), ilvG (P2W74_23115); acetolactate synthase I/III small subunit: ilvN (P2W74_00130), ilvN (P2W74_19145); acetolactate synthase II small subunit: ilvM (P2W74_23110).
(2) (S)-2-Acetolactate <=> 3-Hydroxy-3-methyl-2-oxobutanoic acid (R05071, EC 1.1.1.86). Catalysed by ketol-acid reductoisomerase: ilvC (P2W74_23085).
(3) 3-Hydroxy-3-methyl-2-oxobutanoic acid => (R)-2,3-Dihydroxy-3-methylbutanoate. (R)-2,3-Dihydroxy-3-methylbutanoate + NADP+ <=> 3-Hydroxy-3-methyl-2-oxobutanoic acid + NADPH + H+ (R04440, EC 1.1.1.86). Catalysed by ketol-acid reductoisomerase: ilvC.
  Alternative to steps 2-3: (S)-2-Acetolactate => (R)-2,3-Dihydroxy-3-methylbutanoate. (R)-2,3-Dihydroxy-3-methylbutanoate + NADP+ <=> (S)-2-Acetolactate + NADPH + H+ (R04439, EC 1.1.1.86). Catalysed by ketol-acid reductoisomerase: ilvC.
(4) (R)-2,3-Dihydroxy-3-methylbutanoate => 3-Methyl-2-oxobutanoic acid. (R)-2,3-Dihydroxy-3-methylbutanoate <=> 3-Methyl-2-oxobutanoic acid + H2O (R04441, EC 4.2.1.9). Catalysed by dihydroxy-acid dehydratase: P2W74_01360, ilvD (P2W74_23100).
(5) 3-Methyl-2-oxobutanoic acid <=> L-Valine. L-Valine + 2-Oxoglutarate <=> 3-Methyl-2-oxobutanoic acid + L-Glutamate (R01214, EC 2.6.1.42). Catalysed by branched-chain amino acid aminotransferase: P2W74_23105.
(6) New starting compound: 2-Oxobutanoate => (S)-2-Aceto-2-hydroxybutanoate. Pyruvate + 2-Oxobutanoate <=> (S)-2-Aceto-2-hydroxybutanoate + CO2 (R08648, EC 2.2.1.6). Catalysed by acetolactate synthase I/II/III large subunit: ilvB, ilvI, ilvG; acetolactate synthase I/III small subunit: ilvN; acetolactate synthase II small subunit: ilvM.
(7) (S)-2-Aceto-2-hydroxybutanoate <=> (R)-3-Hydroxy-3-methyl-2-oxopentanoate (R05069, EC 1.1.1.86). Catalysed by ketol-acid reductoisomerase: ilvC.
(8) (R)-3-Hydroxy-3-methyl-2-oxopentanoate => (R)-2,3-Dihydroxy-3-methylpentanoate. (R)-2,3-Dihydroxy-3-methylpentanoate + NADP+ <=> (R)-3-Hydroxy-3-methyl-2-oxopentanoate + NADPH + H+ (R05068, EC 1.1.1.86). Catalysed by ketol-acid reductoisomerase: ilvC.
(9) (R)-2,3-Dihydroxy-3-methylpentanoate => (S)-3-Methyl-2-oxopentanoic acid. (R)-2,3-Dihydroxy-3-methylpentanoate <=> (S)-3-Methyl-2-oxopentanoic acid + H2O (R05070, EC 4.2.1.9). Catalysed by dihydroxy-acid dehydratase: P2W74_01360, ilvD.
(10) (S)-3-Methyl-2-oxopentanoic acid <=> L-Isoleucine. L-Isoleucine + 2-Oxoglutarate <=> (S)-3-Methyl-2-oxopentanoic acid + L-Glutamate (R02199, EC 2.6.1.42). Catalysed by branched-chain amino acid aminotransferase: P2W74_23105.

Lysine biosynthesis, succinyl-DAP pathway, aspartate => lysine (module M00016, complete in this genome):
(1) L-Aspartate => 4-Phospho-L-aspartate. ATP + L-Aspartate <=> ADP + 4-Phospho-L-aspartate (R00480, EC 2.7.2.4). Catalysed by aspartate kinase: lysC (P2W74_21625); bifunctional aspartokinase / homoserine dehydrogenase 2: metL (P2W74_22065).
(2) 4-Phospho-L-aspartate => L-Aspartate 4-semialdehyde. L-Aspartate 4-semialdehyde + Orthophosphate + NADP+ <=> 4-Phospho-L-aspartate + NADPH + H+ (R02291, EC 1.2.1.11). Catalysed by aspartate-semialdehyde dehydrogenase: asd (P2W74_01310).
(3) L-Aspartate 4-semialdehyde => (2S,4S)-4-Hydroxy-2,3,4,5-tetrahydrodipicolinate. L-Aspartate 4-semialdehyde + Pyruvate <=> (2S,4S)-4-Hydroxy-2,3,4,5-tetrahydrodipicolinate + H2O (R10147, EC 4.3.3.7). Catalysed by 4-hydroxy-tetrahydrodipicolinate synthase: dapA (P2W74_06560).
(4) (2S,4S)-4-Hydroxy-2,3,4,5-tetrahydrodipicolinate => 2,3,4,5-Tetrahydrodipicolinate. 2,3,4,5-Tetrahydrodipicolinate + NAD+ + H2O <=> (2S,4S)-4-Hydroxy-2,3,4,5-tetrahydrodipicolinate + NADH + H+ (R04198, EC 1.17.1.8). Catalysed by 4-hydroxy-tetrahydrodipicolinate reductase: dapB (P2W74_19370). Alternatively: 2,3,4,5-Tetrahydrodipicolinate + NADP+ + H2O <=> (2S,4S)-4-Hydroxy-2,3,4,5-tetrahydrodipicolinate + NADPH + H+ (R04199, EC 1.17.1.8). Catalysed by 4-hydroxy-tetrahydrodipicolinate reductase: dapB.
(5) 2,3,4,5-Tetrahydrodipicolinate => N-Succinyl-2-L-amino-6-oxoheptanedioate. Succinyl-CoA + 2,3,4,5-Tetrahydrodipicolinate + H2O <=> CoA + N-Succinyl-2-L-amino-6-oxoheptanedioate (R04365, EC 2.3.1.117). Catalysed by 2,3,4,5-tetrahydropyridine-2,6-dicarboxylate N-succinyltransferase: dapD (P2W74_18725).
(6) N-Succinyl-2-L-amino-6-oxoheptanedioate => N-Succinyl-LL-2,6-diaminoheptanedioate. N-Succinyl-LL-2,6-diaminoheptanedioate + 2-Oxoglutarate <=> N-Succinyl-2-L-amino-6-oxoheptanedioate + L-Glutamate (R04475, EC 2.6.1.17). Catalysed by acetylornithine/N-succinyldiaminopimelate aminotransferase: P2W74_01645.
(7) N-Succinyl-LL-2,6-diaminoheptanedioate => LL-2,6-Diaminoheptanedioate. N-Succinyl-LL-2,6-diaminoheptanedioate + H2O <=> Succinate + LL-2,6-Diaminoheptanedioate (R02734, EC 3.5.1.18). Catalysed by succinyl-diaminopimelate desuccinylase: dapE (P2W74_06595).
(8) LL-2,6-Diaminoheptanedioate <=> meso-2,6-Diaminoheptanedioate (R02735, EC 5.1.1.7). Catalysed by diaminopimelate epimerase: dapF (P2W74_22925).
(9) meso-2,6-Diaminoheptanedioate => L-Lysine. meso-2,6-Diaminoheptanedioate <=> L-Lysine + CO2 (R00451, EC 4.1.1.20). Catalysed by diaminopimelate decarboxylase: lysA (P2W74_04330).

Methionine biosynthesis, aspartate => homoserine => methionine (module M00017, complete in this genome):
(1) L-Aspartate => 4-Phospho-L-aspartate. Reaction R00480 (lysC, metL), as in step 1 of module M00016.
(2) 4-Phospho-L-aspartate => L-Aspartate 4-semialdehyde. Reaction R02291 (asd), as in step 2 of module M00016.
(3) L-Aspartate 4-semialdehyde => L-Homoserine. L-Homoserine + NAD+ <=> L-Aspartate 4-semialdehyde + NADH + H+ (R01773, EC 1.1.1.3). Catalysed by bifunctional aspartokinase / homoserine dehydrogenase 2: metL. Alternatively: L-Homoserine + NADP+ <=> L-Aspartate 4-semialdehyde + NADPH + H+ (R01775, EC 1.1.1.3). Catalysed by bifunctional aspartokinase / homoserine dehydrogenase 2: metL.
(4) L-Homoserine => O-Succinyl-L-homoserine. Succinyl-CoA + L-Homoserine <=> CoA + O-Succinyl-L-homoserine (R01777, EC 2.3.1.46). Catalysed by homoserine O-succinyltransferase/O-acetyltransferase: metA (P2W74_21680).
(5) O-Succinyl-L-homoserine => L-Cystathionine. O-Succinyl-L-homoserine + L-Cysteine <=> L-Cystathionine + Succinate (R03260, EC 2.5.1.48). Catalysed by cystathionine gamma-synthase: metB (P2W74_22070).
(6) From the product of step 3: L-Homoserine => O-Phospho-L-homoserine. Reaction R01771. No gene is listed for this step.
(7) O-Phospho-L-homoserine => L-Cystathionine. Reaction R13363. No gene is listed for this step.
(8) L-Cystathionine => L-Homocysteine. L-Cystathionine + H2O <=> L-Homocysteine + Ammonia + Pyruvate (R01286, EC 4.4.1.13). Catalysed by cysteine-S-conjugate beta-lyase: metC (P2W74_03485); cysteine-S-conjugate beta-lyase: P2W74_12590.
(9) L-Homocysteine => L-Methionine. 5-Methyltetrahydrofolate + L-Homocysteine <=> Tetrahydrofolate + L-Methionine (R00946, EC 2.1.1.13). Catalysed by 5-methyltetrahydrofolate--homocysteine methyltransferase: metH (P2W74_21655). Alternatively: 5-Methyltetrahydropteroyltri-L-glutamate + L-Homocysteine <=> Tetrahydropteroyltri-L-glutamate + L-Methionine (R04405, EC 2.1.1.14). Catalysed by 5-methyltetrahydropteroyltriglutamate--homocysteine methyltransferase: metE (P2W74_22840).

Shikimate pathway, phosphoenolpyruvate + erythrose-4P => chorismate (module M00022, complete in this genome):
(1) Phosphoenolpyruvate + D-Erythrose 4-phosphate => 2-Dehydro-3-deoxy-D-arabino-heptonate 7-phosphate. Phosphoenolpyruvate + D-Erythrose 4-phosphate + H2O <=> 2-Dehydro-3-deoxy-D-arabino-heptonate 7-phosphate + Orthophosphate (R01826, EC 2.5.1.54). Catalysed by 3-deoxy-7-phosphoheptulonate synthase: aroF (P2W74_05865), aroH (P2W74_13105), aroG (P2W74_15805).
(2) 2-Dehydro-3-deoxy-D-arabino-heptonate 7-phosphate => 3-Dehydroquinate. 2-Dehydro-3-deoxy-D-arabino-heptonate 7-phosphate <=> 3-Dehydroquinate + Orthophosphate (R03083, EC 4.2.3.4). Catalysed by 3-dehydroquinate synthase: aroB (P2W74_01530).
(3) 3-Dehydroquinate => 3-Dehydroshikimate. 3-Dehydroquinate <=> 3-Dehydroshikimate + H2O (R03084, EC 4.2.1.10). Catalysed by 3-dehydroquinate dehydratase I: aroD (P2W74_13090).
(4) 3-Dehydroshikimate => Shikimate. Shikimate + NADP+ <=> 3-Dehydroshikimate + NADPH + H+ (R02413, EC 1.1.1.25). Catalysed by shikimate dehydrogenase: aroE (P2W74_01995).
(5) Shikimate => Shikimate 3-phosphate. ATP + Shikimate <=> ADP + Shikimate 3-phosphate (R02412, EC 2.7.1.71). Catalysed by shikimate kinase: aroK (P2W74_01525), aroL (P2W74_17595).
(6) Shikimate 3-phosphate => 5-O-(1-Carboxyvinyl)-3-phosphoshikimate. Phosphoenolpyruvate + Shikimate 3-phosphate <=> Orthophosphate + 5-O-(1-Carboxyvinyl)-3-phosphoshikimate (R03460, EC 2.5.1.19). Catalysed by 3-phosphoshikimate 1-carboxyvinyltransferase: aroA (P2W74_14930).
(7) 5-O-(1-Carboxyvinyl)-3-phosphoshikimate => Chorismate. 5-O-(1-Carboxyvinyl)-3-phosphoshikimate <=> Chorismate + Orthophosphate (R01714, EC 4.2.3.5). Catalysed by chorismate synthase: aroC (P2W74_07160).

Tryptophan biosynthesis, chorismate => tryptophan (module M00023, complete in this genome):
(1) Chorismate => Anthranilate. Chorismate + Ammonia <=> Anthranilate + Pyruvate + H2O (R00985, EC 4.1.3.27). Catalysed by anthranilate synthase component I: P2W74_11065; anthranilate synthase/phosphoribosyltransferase: trpD (P2W74_11060). Alternatively: Chorismate + L-Glutamine <=> Anthranilate + Pyruvate + L-Glutamate (R00986, EC 4.1.3.27). Catalysed by anthranilate synthase component I: P2W74_11065; anthranilate synthase/phosphoribosyltransferase: trpD.
(2) Anthranilate => N-(5-Phospho-D-ribosyl)anthranilate. N-(5-Phospho-D-ribosyl)anthranilate + Diphosphate <=> Anthranilate + 5-Phospho-alpha-D-ribose 1-diphosphate (R01073, EC 2.4.2.18). Catalysed by anthranilate synthase/phosphoribosyltransferase: trpD.
(3) N-(5-Phospho-D-ribosyl)anthranilate <=> 1-(2-Carboxyphenylamino)-1-deoxy-D-ribulose 5-phosphate (R03509, EC 5.3.1.24). Catalysed by indole-3-glycerol phosphate synthase / phosphoribosylanthranilate isomerase: trpCF (P2W74_11055).
(4) 1-(2-Carboxyphenylamino)-1-deoxy-D-ribulose 5-phosphate => Indoleglycerol phosphate. 1-(2-Carboxyphenylamino)-1-deoxy-D-ribulose 5-phosphate <=> Indoleglycerol phosphate + CO2 + H2O (R03508, EC 4.1.1.48). Catalysed by indole-3-glycerol phosphate synthase / phosphoribosylanthranilate isomerase: trpCF.
(5) Indoleglycerol phosphate => L-Tryptophan. L-Serine + Indoleglycerol phosphate <=> L-Tryptophan + D-Glyceraldehyde 3-phosphate + H2O (R02722, EC 4.2.1.20). Catalysed by tryptophan synthase alpha chain: trpA (P2W74_11045); tryptophan synthase beta chain: trpB (P2W74_11050).

Glycolysis, core module involving three-carbon compounds (module M00002, complete in this genome):
(1) Glycerone phosphate <=> D-Glyceraldehyde 3-phosphate. D-Glyceraldehyde 3-phosphate <=> Glycerone phosphate (R01015, EC 5.3.1.1). Catalysed by triosephosphate isomerase (TIM): tpiA (P2W74_22175).
(2) D-Glyceraldehyde 3-phosphate <=> 3-Phospho-D-glyceroyl phosphate. D-Glyceraldehyde 3-phosphate + Orthophosphate + NAD+ <=> 3-Phospho-D-glyceroyl phosphate + NADH + H+ (R01061, EC 1.2.1.12). Catalysed by glyceraldehyde 3-phosphate dehydrogenase (phosphorylating): gap (P2W74_11725), gapA (P2W74_13445).
(3) 3-Phospho-D-glyceroyl phosphate <=> 3-Phospho-D-glycerate. ATP + 3-Phospho-D-glycerate <=> ADP + 3-Phospho-D-glyceroyl phosphate (R01512, EC 2.7.2.3). Catalysed by phosphoglycerate kinase: pgk (P2W74_03815).
(4) 3-Phospho-D-glycerate <=> 2-Phospho-D-glycerate. 2-Phospho-D-glycerate <=> 3-Phospho-D-glycerate (R01518, EC 5.4.2.11, 5.4.2.12). Catalysed by 2,3-bisphosphoglycerate-dependent phosphoglycerate mutase: gpmA (P2W74_15790); 2,3-bisphosphoglycerate-independent phosphoglycerate mutase: gpmM (P2W74_00500).
(5) 2-Phospho-D-glycerate <=> Phosphoenolpyruvate. 2-Phospho-D-glycerate <=> Phosphoenolpyruvate + H2O (R00658, EC 4.2.1.11). Catalysed by enolase 1/2/3: eno (P2W74_04635).
(6) Phosphoenolpyruvate => Pyruvate. ATP + Pyruvate <=> ADP + Phosphoenolpyruvate (R00200, EC 2.7.1.40). Catalysed by pyruvate kinase: pykF (P2W74_13010), pyk (P2W74_14055).

Ornithine biosynthesis, glutamate => ornithine (module M00028, complete in this genome):
(1) L-Glutamate => N-Acetyl-L-glutamate. Acetyl-CoA + L-Glutamate <=> CoA + N-Acetyl-L-glutamate (R00259, EC 2.3.1.1). Catalysed by amino-acid N-acetyltransferase: argA (P2W74_04435).
(2) N-Acetyl-L-glutamate => N-Acetyl-L-glutamate 5-phosphate. ATP + N-Acetyl-L-glutamate <=> ADP + N-Acetyl-L-glutamate 5-phosphate (R02649, EC 2.7.2.8). Catalysed by acetylglutamate kinase: argB (P2W74_21970).
(3) N-Acetyl-L-glutamate 5-phosphate => N-Acetyl-L-glutamate 5-semialdehyde. N-Acetyl-L-glutamate 5-semialdehyde + Orthophosphate + NADP+ <=> N-Acetyl-L-glutamate 5-phosphate + NADPH + H+ (R03443, EC 1.2.1.38). Catalysed by N-acetyl-gamma-glutamyl-phosphate reductase: argC (P2W74_21975).
(4) N-Acetyl-L-glutamate 5-semialdehyde => N-Acetylornithine. N-Acetylornithine + 2-Oxoglutarate <=> N-Acetyl-L-glutamate 5-semialdehyde + L-Glutamate (R02283, EC 2.6.1.11). Catalysed by acetylornithine/N-succinyldiaminopimelate aminotransferase: P2W74_01645.
(5) N-Acetylornithine => L-Ornithine. N-Acetylornithine + H2O <=> Acetate + L-Ornithine (R00669, EC 3.5.1.16). Catalysed by acetylornithine deacetylase: argE (P2W74_21980).

Pentose phosphate pathway, non-oxidative phase, fructose-6P => ribose-5P (module M00007, complete in this genome):
(1) D-Fructose 6-phosphate + D-Glyceraldehyde 3-phosphate <=> D-Erythrose 4-phosphate + D-Xylulose 5-phosphate (R01067, EC 2.2.1.1). Catalysed by transketolase: tkt (P2W74_03780), tkt (P2W74_06635).
(2) D-Erythrose 4-phosphate + D-Fructose 6-phosphate <=> Sedoheptulose 7-phosphate + D-Glyceraldehyde 3-phosphate. Sedoheptulose 7-phosphate + D-Glyceraldehyde 3-phosphate <=> D-Erythrose 4-phosphate + D-Fructose 6-phosphate (R08575, EC 2.2.1.2). Catalysed by transaldolase: tal (P2W74_06640), tal (P2W74_19460).
(3) Sedoheptulose 7-phosphate + D-Glyceraldehyde 3-phosphate <=> D-Ribose 5-phosphate + D-Xylulose 5-phosphate (R01641, EC 2.2.1.1). Catalysed by transketolase: tkt.
(4) D-Xylulose 5-phosphate <=> D-Ribulose 5-phosphate. D-Ribulose 5-phosphate <=> D-Xylulose 5-phosphate (R01529, EC 5.1.3.1). Catalysed by ribulose-phosphate 3-epimerase: rpe (P2W74_01545).
(5) D-Ribulose 5-phosphate <=> D-Ribose 5-phosphate. D-Ribose 5-phosphate <=> D-Ribulose 5-phosphate (R01056, EC 5.3.1.6). Catalysed by ribose 5-phosphate isomerase A: rpiA (P2W74_03870).

Serine biosynthesis, glycerate-3P => serine (module M00020, complete in this genome):
(1) 3-Phospho-D-glycerate <=> 3-Phosphonooxypyruvate. 3-Phospho-D-glycerate + NAD+ <=> 3-Phosphonooxypyruvate + NADH + H+ (R01513, EC 1.1.1.95). Catalysed by D-3-phosphoglycerate dehydrogenase / 2-oxoglutarate reductase: serA (P2W74_03875).
(2) 3-Phosphonooxypyruvate <=> O-Phospho-L-serine. O-Phospho-L-serine + 2-Oxoglutarate <=> 3-Phosphonooxypyruvate + L-Glutamate (R04173, EC 2.6.1.52). Catalysed by phosphoserine aminotransferase: serC (P2W74_14935).
(3) O-Phospho-L-serine => L-Serine. O-Phospho-L-serine + H2O <=> L-Serine + Orthophosphate (R00582, EC 3.1.3.3). Catalysed by phosphoserine phosphatase: serB (P2W74_19570).

Phenylalanine biosynthesis, chorismate => phenylpyruvate => phenylalanine (module M00024, complete in this genome):
(1) Chorismate <=> Prephenate (R01715, EC 5.4.99.5). Catalysed by chorismate mutase / prephenate dehydratase: pheA (P2W74_05875); chorismate mutase / prephenate dehydrogenase: tyrA (P2W74_05870).
(2) Prephenate => Phenylpyruvate. Prephenate <=> Phenylpyruvate + H2O + CO2 (R01373, EC 4.2.1.51). Catalysed by chorismate mutase / prephenate dehydratase: pheA.
(3) Phenylpyruvate => L-Phenylalanine. L-Phenylalanine + 2-Oxoglutarate <=> Phenylpyruvate + L-Glutamate (R00694, EC 2.6.1.1, 2.6.1.57). Catalysed by aspartate aminotransferase: aspC (P2W74_14825); aromatic-amino-acid transaminase: tyrB (P2W74_21475).

Tyrosine biosynthesis, chorismate => HPP => tyrosine (module M00025, complete in this genome):
(1) Chorismate => Prephenate. Reaction R01715 (pheA, tyrA), as in step 1 of module M00024.
(2) Prephenate => 3-(4-Hydroxyphenyl)pyruvate. Prephenate + NAD+ <=> 3-(4-Hydroxyphenyl)pyruvate + CO2 + NADH + H+ (R01728, EC 1.3.1.12). Catalysed by chorismate mutase / prephenate dehydrogenase: tyrA.
(3) 3-(4-Hydroxyphenyl)pyruvate => L-Tyrosine. L-Tyrosine + 2-Oxoglutarate <=> 3-(4-Hydroxyphenyl)pyruvate + L-Glutamate (R00734, EC 2.6.1.1, 2.6.1.57). Catalysed by aspartate aminotransferase: aspC; aromatic-amino-acid transaminase: tyrB.

Proline biosynthesis, glutamate => proline (module M00015, complete in this genome):
(1) L-Glutamate => L-Glutamyl 5-phosphate. ATP + L-Glutamate <=> ADP + L-Glutamyl 5-phosphate (R00239, EC 2.7.2.11). Catalysed by glutamate 5-kinase: proB (P2W74_18340).
(2) L-Glutamyl 5-phosphate => L-Glutamate 5-semialdehyde. L-Glutamate 5-semialdehyde + Orthophosphate + NADP+ <=> L-Glutamyl 5-phosphate + NADPH + H+ (R03313, EC 1.2.1.41). Catalysed by glutamate-5-semialdehyde dehydrogenase: proA (P2W74_18335).
(3) L-Glutamate 5-semialdehyde => (S)-1-Pyrroline-5-carboxylate. L-Glutamate 5-semialdehyde <=> (S)-1-Pyrroline-5-carboxylate + H2O (R03314). Non-enzymatic.
(4) (S)-1-Pyrroline-5-carboxylate => L-Proline. L-Proline + NADP+ <=> (S)-1-Pyrroline-5-carboxylate + NADPH + H+ (R01251, EC 1.5.1.2). Catalysed by pyrroline-5-carboxylate reductase: proC (P2W74_17605).

Arginine biosynthesis, ornithine => arginine (module M00844, complete in this genome):
(1) Carbamoyl phosphate + L-Ornithine => L-Citrulline. Carbamoyl phosphate + L-Ornithine <=> Orthophosphate + L-Citrulline (R01398, EC 2.1.3.3). Catalysed by ornithine carbamoyltransferase: argF (P2W74_20300).
(2) L-Citrulline + L-Aspartate => N-(L-Arginino)succinate. ATP + L-Citrulline + L-Aspartate <=> AMP + Diphosphate + N-(L-Arginino)succinate (R01954, EC 6.3.4.5). Catalysed by argininosuccinate synthase: argG (P2W74_02530).
(3) N-(L-Arginino)succinate => L-Arginine + Fumarate. N-(L-Arginino)succinate <=> Fumarate + L-Arginine (R01086, EC 4.3.2.1). Catalysed by argininosuccinate lyase: argH (P2W74_21965).

Isoleucine biosynthesis, pyruvate => 2-oxobutanoate (module M00535, partly present):
(1) Pyruvate => (R)-2-Methylmalate. Reaction R07399. No gene is listed for this step.
(2) (R)-2-Methylmalate => 2-Methylmaleate. (R)-2-Methylmalate <=> 2-Methylmaleate + H2O (R03896, EC 4.2.1.35). Catalysed by 3-isopropylmalate/(R)-2-methylmalate dehydratase large subunit: leuC (P2W74_19170); 3-isopropylmalate/(R)-2-methylmalate dehydratase small subunit: leuD (P2W74_19175).
(3) 2-Methylmaleate => D-erythro-3-Methylmalate. 2-Methylmaleate + H2O <=> D-erythro-3-Methylmalate (R03898, EC 4.2.1.35). Catalysed by 3-isopropylmalate/(R)-2-methylmalate dehydratase large subunit: leuC; 3-isopropylmalate/(R)-2-methylmalate dehydratase small subunit: leuD.
(4) D-erythro-3-Methylmalate => 2-Oxobutanoate. 2-Oxobutanoate + CO2 + NADH + H+ <=> D-erythro-3-Methylmalate + NAD+ (R00994, EC 1.1.1.85). Catalysed by 3-isopropylmalate dehydrogenase: leuB (P2W74_19165).

Formaldehyde assimilation, ribulose monophosphate pathway (module M00345, partly present):
(1) D-Ribulose 5-phosphate + Formaldehyde <=> D-arabino-Hex-3-ulose 6-phosphate. Reaction R05338. No gene is listed for this step.
(2) D-arabino-Hex-3-ulose 6-phosphate <=> D-Fructose 6-phosphate. Reaction R05339. No gene is listed for this step.
(3) D-Fructose 6-phosphate <=> D-Fructose 1,6-bisphosphate. ATP + D-Fructose 6-phosphate <=> ADP + D-Fructose 1,6-bisphosphate (R00756, EC 2.7.1.11). Catalysed by 6-phosphofructokinase 1: pfkA (P2W74_22200), P2W74_22515; 6-phosphofructokinase 2: pfkB (P2W74_13195).
(4) D-Fructose 1,6-bisphosphate <=> D-Glyceraldehyde 3-phosphate. D-Fructose 1,6-bisphosphate <=> Glycerone phosphate + D-Glyceraldehyde 3-phosphate (R01068, EC 4.1.2.13). Catalysed by fructose-bisphosphate aldolase, class II: fbaA (P2W74_03820), P2W74_21270, P2W74_22500; fructose-bisphosphate aldolase, class I: fbaB (P2W74_08185).

Citrate cycle, first carbon oxidation, oxaloacetate => 2-oxoglutarate (module M00010, partly present):
(1) Oxaloacetate + Acetyl-CoA => Citrate. Citrate + CoA <=> Acetyl-CoA + H2O + Oxaloacetate (R00351, EC 2.3.3.1, 2.3.3.5). Catalysed by citrate synthase: P2W74_16010; 2-methylcitrate synthase: prpC (P2W74_17865).
(2) Citrate => Isocitrate. Citrate <=> cis-Aconitate + H2O (R01325, EC 4.2.1.3). Catalysed by aconitate hydratase: acnA (P2W74_11135); aconitate hydratase 2 / 2-methylisocitrate dehydratase: acnB (P2W74_18940). Then: Isocitrate <=> cis-Aconitate + H2O (R01900, EC 4.2.1.3). Catalysed by aconitate hydratase: acnA; aconitate hydratase 2 / 2-methylisocitrate dehydratase: acnB. Alternatively: Citrate <=> Isocitrate (R01324, EC 4.2.1.3). Catalysed by aconitate hydratase: acnA; aconitate hydratase 2 / 2-methylisocitrate dehydratase: acnB.
(3) Isocitrate => 2-Oxoglutarate. Reaction R01899 then R00268 or R00267 or R00709. No gene is listed for this step.

Further reactions:
  N-Acetyl-L-citrulline => L-Citrulline. N-Acetyl-L-citrulline + H2O <=> Acetate + L-Citrulline (R09107, EC 3.5.1.16). Catalysed by acetylornithine deacetylase: argE.
  L-Threonine => 2-Oxobutanoate. L-Threonine <=> 2-Oxobutanoate + Ammonia (R00996, EC 4.3.1.19). Catalysed by threonine dehydratase: tdcB (P2W74_02760), ilvA (P2W74_23095).
  L-Methionine => S-Adenosyl-L-methionine. Orthophosphate + Diphosphate + S-Adenosyl-L-methionine <=> ATP + L-Methionine + H2O (R00177, EC 2.5.1.6). Catalysed by S-adenosylmethionine synthetase: metK (P2W74_03750).
  S-Ribosyl-L-homocysteine => L-Homocysteine. S-Ribosyl-L-homocysteine <=> (S)-4,5-Dihydroxypentane-2,3-dione + L-Homocysteine (R01291, EC 4.4.1.21). Catalysed by S-ribosylhomocysteine lyase: luxS (P2W74_05170).
  O-Phospho-L-homoserine => L-Threonine. O-Phospho-L-homoserine + H2O <=> L-Threonine + Orthophosphate (R01466, EC 4.2.3.1). Catalysed by threonine synthase: thrC (P2W74_19475).
  Prephenate => L-Arogenate. Oxaloacetate + L-Arogenate <=> L-Aspartate + Prephenate (R01731, EC 2.6.1.57). Catalysed by aromatic-amino-acid transaminase: tyrB.
  L-Arogenate => L-Phenylalanine. L-Arogenate <=> L-Phenylalanine + H2O + CO2 (R00691, EC 4.2.1.51). Catalysed by chorismate mutase / prephenate dehydratase: pheA.
  L-Serine => O-Acetyl-L-serine. L-Serine + Acetyl-CoA <=> O-Acetyl-L-serine + CoA (R00586, EC 2.3.1.30). Catalysed by serine O-acetyltransferase: cysE (P2W74_00525).
  D-Ribose 5-phosphate => 5-Phospho-alpha-D-ribose 1-diphosphate. ATP + D-Ribose 5-phosphate <=> AMP + 5-Phospho-alpha-D-ribose 1-diphosphate (R01049, EC 2.7.6.1). Catalysed by ribose-phosphate pyrophosphokinase: prs (P2W74_01685), prs (P2W74_10475).
  N-(5'-Phospho-D-1'-ribulosylformimino)-5-amino-1-(5''-phospho-D-ribosyl)-4-imidazolecarboxamide => D-erythro-1-(Imidazol-4-yl)glycerol 3-phosphate. N-(5'-Phospho-D-1'-ribulosylformimino)-5-amino-1-(5''-phospho-D-ribosyl)-4-imidazolecarboxamide + L-Glutamine <=> D-erythro-1-(Imidazol-4-yl)glycerol 3-phosphate + 1-(5'-Phosphoribosyl)-5-amino-4-imidazolecarboxamide + L-Glutamate (R04558, EC 4.3.2.10). Catalysed by imidazole glycerol-phosphate synthase subunit HisH: hisH (P2W74_08610).
  3-Methyl-2-oxobutanoic acid => alpha-Isopropylmalate. alpha-Isopropylmalate + CoA <=> Acetyl-CoA + 3-Methyl-2-oxobutanoic acid + H2O (R01213, EC 2.3.3.13). Catalysed by 2-isopropylmalate synthase: leuA (P2W74_19160).
  alpha-Isopropylmalate => (2R,3S)-3-Isopropylmalate. (2R,3S)-3-Isopropylmalate <=> alpha-Isopropylmalate (R10170, EC 4.2.1.33). Catalysed by 3-isopropylmalate/(R)-2-methylmalate dehydratase large subunit: leuC; 3-isopropylmalate/(R)-2-methylmalate dehydratase small subunit: leuD.
  (2R,3S)-3-Isopropylmalate => 4-Methyl-2-oxopentanoate. (2R,3S)-3-Isopropylmalate + NAD+ <=> 4-Methyl-2-oxopentanoate + CO2 + NADH + H+ (R10052, EC 1.1.1.85). Catalysed by 3-isopropylmalate dehydrogenase: leuB.
  L-Aspartate <=> Oxaloacetate. L-Aspartate + 2-Oxoglutarate <=> Oxaloacetate + L-Glutamate (R00355, EC 2.6.1.1). Catalysed by aspartate aminotransferase: aspC.
  L-Aspartate => L-Asparagine. ATP + L-Aspartate + L-Glutamine + H2O <=> AMP + Diphosphate + L-Asparagine + L-Glutamate (R00578, EC 6.3.5.4). Catalysed by asparagine synthase (glutamine-hydrolysing): asnB (P2W74_16185).
  L-Glutamate => L-Glutamine. ATP + L-Glutamate + Ammonia <=> ADP + Orthophosphate + L-Glutamine (R00253, EC 6.3.1.2). Catalysed by glutamine synthetase: glnA (P2W74_22650).
  L-Glutamine => L-Glutamate. 2 L-Glutamate + NADP+ <=> L-Glutamine + 2-Oxoglutarate + NADPH + H+ (R00114, EC 1.4.1.13). Catalysed by glutamate synthase (NADPH) large chain: gltB (P2W74_02310); glutamate synthase (NADPH) small chain: gltD (P2W74_02305).
  L-Threonine <=> Glycine. L-Threonine <=> Glycine + Acetaldehyde (R00751, EC 4.1.2.48). Catalysed by threonine aldolase: ltaE (P2W74_15170).
  Glycine <=> L-Serine. 5,10-Methylenetetrahydrofolate + Glycine + H2O <=> Tetrahydrofolate + L-Serine (R00945, EC 2.1.2.1). Catalysed by glycine hydroxymethyltransferase: P2W74_06125.
  L-Serine => Pyruvate. L-Serine <=> Pyruvate + Ammonia (R00220, EC 4.3.1.17, 4.3.1.19). Catalysed by L-serine dehydratase: tdcG (P2W74_02785), sdaB (P2W74_04560), sdaA (P2W74_13785); threonine dehydratase: tdcB, ilvA.
  2-Oxoglutarate <=> L-Glutamate. L-Alanine + 2-Oxoglutarate <=> Pyruvate + L-Glutamate (R00258, EC 2.6.1.2). Catalysed by alanine-synthesizing transaminase: alaA (P2W74_07365).
  (S)-1-Pyrroline-5-carboxylate => L-Proline. L-Proline + NAD+ <=> (S)-1-Pyrroline-5-carboxylate + NADH + H+ (R01248, EC 1.5.1.2). Catalysed by pyrroline-5-carboxylate reductase: proC.
  O-Acetyl-L-serine => S-Sulfo-L-cysteine. O-Acetyl-L-serine + Thiosulfate <=> S-Sulfo-L-cysteine + Acetate (R03132, EC 2.5.1.144). Catalysed by S-sulfo-L-cysteine synthase (O-acetyl-L-serine-dependent): cysM (P2W74_06815).
  L-Leucine <=> 4-Methyl-2-oxopentanoate. L-Leucine + 2-Oxoglutarate <=> 4-Methyl-2-oxopentanoate + L-Glutamate (R01090, EC 2.6.1.42). Catalysed by branched-chain amino acid aminotransferase: P2W74_23105.

Modules complete in this genome:
  Valine/isoleucine biosynthesis, pyruvate => valine / 2-oxobutanoate => isoleucine (M00019)
  Serine biosynthesis, glycerate-3P => serine (M00020)
  Cysteine biosynthesis, serine => cysteine (M00021)
  Shikimate pathway, phosphoenolpyruvate + erythrose-4P => chorismate (M00022)
  Tryptophan biosynthesis, chorismate => tryptophan (M00023)
  Phenylalanine biosynthesis, chorismate => phenylpyruvate => phenylalanine (M00024)
  Tyrosine biosynthesis, chorismate => HPP => tyrosine (M00025)
  Ornithine biosynthesis, glutamate => ornithine (M00028)
  Glycolysis, core module involving three-carbon compounds (M00002)
  PRPP biosynthesis, ribose-5P => PRPP (M00005)
  Pentose phosphate pathway, non-oxidative phase, fructose-6P => ribose-5P (M00007)
  Proline biosynthesis, glutamate => proline (M00015)
  Lysine biosynthesis, succinyl-DAP pathway, aspartate => lysine (M00016)
  Methionine biosynthesis, aspartate => homoserine => methionine (M00017)
  Isoleucine biosynthesis, threonine => 2-oxobutanoate => isoleucine (M00570)
  Leucine biosynthesis, 2-oxoisovalerate => 2-oxoisocaproate (M00432)
  Arginine biosynthesis, ornithine => arginine (M00844)
